One subsystem of AGORA2 Escherichia coli PA9, a genome-scale metabolic model of Escherichia coli PA9, version 2.01: 6 reactions and 3 genes.

1. carbamate hydro-lyase, EC 4.2.1.104
   Cyanate + H2O => Carbamate  (cytosol)
   Genes: ECPA9_RS22640
   MetaNetX MNXR17227

2. carbamate hydro-lyase, EC 4.2.1.104
   Carbamate + 2 H+ <=> CO2 + Ammonium  (cytosol)
   Genes: ECPA9_RS22640
   MetaNetX MNXR81877

3. Cyanate C-N-lyase
   Cyanate + H+ + Bicarbonate <=> Carbamate + CO2  (cytosol)
   Genes: ECPA9_RS22640

4. nitric oxide dioxygenase, EC 1.14.12.17
   NADH + 2 Nitric oxide + 2 O2 => H+ + NAD+ + 2 Nitrate  (cytosol)
   Genes: 1005493.3.3443_88.peg
   MetaNetX MNXR3849

5. nitric oxide dioxygenase, EC 1.14.12.17
   NADPH + 2 Nitric oxide + 2 O2 => H+ + NADP+ + 2 Nitrate  (cytosol)
   Genes: 1005493.3.3443_88.peg
   MetaNetX MNXR3850

6. Ureidoglycolate hydrolase, EC 3.5.3.19
   H2O + 2 H+ + (-)-Ureidoglycolate => CO2 + glyoxylate + 2 Ammonium  (cytosol)
   Genes: ECPA9_RS21825
   MetaNetX MNXR84388

Genes: ECPA9_RS22640, 1005493.3.3443_88.peg, ECPA9_RS21825

Subsystem: Nitrogen metabolism